Pathway: Thiamine metabolism - Chlamydia trachomatis L2/434/Bu(f)
KEGG pathway ctlf00730
Organism: Chlamydia trachomatis L2/434/Bu(f) (Prokaryotes > Bacteria > Chlamydiota > Chlamydia)
Genes are placed on KEGG's reference pathway by orthology. The organism may not use every step.
Class: Metabolism > Metabolism of cofactors and vitamins

[Reactions]
  Thiamin diphosphate => Thiamin triphosphate. Thiamin diphosphate + ADP <=> Thiamin triphosphate + AMP (R11319, EC 2.7.4.3). Catalysed by adenylate kinase: CTLFINAL_02020.
  D-Glyceraldehyde 3-phosphate + Pyruvate => 1-Deoxy-D-xylulose 5-phosphate. Pyruvate + D-Glyceraldehyde 3-phosphate <=> 1-Deoxy-D-xylulose 5-phosphate + CO2 (R05636, EC 2.2.1.7). Catalysed by 1-deoxy-D-xylulose-5-phosphate synthase: CTLFINAL_03055.
  [Enzyme]-cysteine + L-Cysteine => [Enzyme]-S-sulfanylcysteine. [Enzyme]-cysteine + L-Cysteine <=> [Enzyme]-S-sulfanylcysteine + L-Alanine (R07460, EC 2.8.1.7). Catalysed by cysteine desulfurase: CTLFINAL_00480, CTLFINAL_02675.
